Mergem of iBsu1103v2 translated to bigg (mergem v1.1.0) (felipeg210303/GEMcompare): Phenylalanine, tyrosine and tryptophan biosynthesis
Organism: an organism or community that the file does not name
5 reactions and 7 genes.
The model file names no subsystems; reactions are grouped by the subsystem or pathway that their identifiers have in BiGG, VMH, KEGG or MetaCyc, so a group may be only a fragment of its pathway.

1. 3-Dehydroquinate hydro-lyase, EC 4.2.1.10
   5-Dehydroquinate_C7H9O6 -> H2O_H2O + 3-Dehydroshikimate_C7H7O5  (cytosol)
   Genes: peg.2312 or peg.2451

2. L-Serine hydro-lyase (adding indoleglycerol-phosphate), EC 4.2.1.122, 4.2.1.20
   L-Serine_C3H7NO3 + indol_C8H7N <-> H2O_H2O + L-Tryptophan_C11H12N2O2  (cytosol)
   Genes: peg.2267 and peg.2268

3. Chorismate pyruvate-lyase (amino-accepting), EC 4.1.3.27
   L-Glutamine_C5H10N2O3 + Chorismate_C10H8O6 -> Pyruvate_C3H3O3 + L-Glutamate_C5H8NO4 + H+_H + Anthranilate_C7H6NO2  (cytosol)
   Genes: peg.75 and peg.2272

4. L-Arogenate hydro-lyase (decarboxylating), EC 4.2.1.51
   H+_H + Pretyrosine_C10H12NO5 -> H2O_H2O + CO2_CO2 + L-Phenylalanine_C9H11NO2  (cytosol)
   Genes: GROWMATCH

5. Chorismate pyruvate-lyase (amino-accepting), EC 4.1.3.27
   NH3_H4N + Chorismate_C10H8O6 -> H2O_H2O + Pyruvate_C3H3O3 + H+_H + Anthranilate_C7H6NO2  (cytosol)
   Genes: peg.2272 and peg.75